Nucleotide Salvage Pathway in Homo sapiens
Subsystem of K562_Zielinski_2017_core (PhysiCelldFBA/dfba_sbml_models), a genome-scale metabolic model of Homo sapiens. It holds 17 reactions and 14 genes.
The model file names no subsystems; reactions are grouped by the subsystem or pathway that their identifiers have in BiGG, VMH, KEGG or MetaCyc, so a group may be only a fragment of its pathway.

1. adenylate kinase, EC 2.7.4.3
   AMP + ATP ⇌ 2 ADP  (cytosol)
   Genes: AK1 or AK5 or AK5 or AK7

2. adentylate kinase (GTP), EC 2.7.4.10, 2.7.4.4
   AMP + GTP ⇌ ADP + GDP  (cytosol)
   Genes: AK5 or AK5

3. guanylate kinase (GMP:ATP), EC 2.7.4.8
   ATP + GMP ⇌ ADP + GDP  (cytosol)
   Genes: GUK1

4. nucleoside-diphosphate kinase (ATP:GDP), EC 2.7.4.6
   ATP + GDP ⇌ ADP + GTP  (cytosol)
   Genes: (NME1 and NME2) or (NME1 and NME2) or NME3 or NME7 or NME6 or NME7

5. nucleoside-diphosphate kinase (ATP:UDP), EC 2.7.4.6
   ATP + UDP ⇌ ADP + UTP  (cytosol)
   Genes: (NME1 and NME2) or (NME1 and NME2) or NME3 or NME6 or NME7 or NME7

6. nucleoside-diphosphate kinase (ATP:CDP), EC 2.7.4.6
   ATP + CDP ⇌ ADP + CTP  (cytosol)
   Genes: (NME1 and NME2) or (NME1 and NME2) or NME3 or NME6 or NME7 or NME7

7. ribonucleoside-diphosphate reductase (ADP), EC 1.17.4.1
   ADP + Reduced thioredoxin → dADP + H2O + Oxidized thioredoxin  (cytosol)
   Genes: RRM1 and RRM2

8. nucleoside-diphosphate kinase (ATP:dADP), EC 2.7.4.6
   ATP + dADP ⇌ ADP + dATP  (cytosol)
   Genes: (NME1 and NME2) or (NME1 and NME2) or NME3 or NME6 or NME7 or NME7

9. ribonucleoside-diphosphate reductase (GDP), EC 1.17.4.1
   GDP + Reduced thioredoxin → dGDP + H2O + Oxidized thioredoxin  (cytosol)
   Genes: RRM1 and RRM2

10. nucleoside-diphosphate kinase (ATP:dGDP), EC 2.7.4.6
   ATP + dGDP ⇌ ADP + dGTP  (cytosol)
   Genes: (NME1 and NME2) or (NME1 and NME2) or NME3 or NME6 or NME7 or NME7

11. ribonucleoside-diphosphate reductase (CDP), EC 1.17.4.1
   CDP + Reduced thioredoxin → dCDP + H2O + Oxidized thioredoxin  (cytosol)
   Genes: RRM1 and RRM2

12. nucleoside-diphosphate kinase (ATP:dCDP), EC 2.7.4.6
   ATP + dCDP ⇌ ADP + dCTP  (cytosol)
   Genes: (NME1 and NME2) or (NME1 and NME2) or NME3 or NME6 or NME7 or NME7

13. ribonucleoside-diphosphate reductase (UDP), EC 1.17.4.1
   Reduced thioredoxin + UDP → dUDP + H2O + Oxidized thioredoxin  (cytosol)
   Genes: RRM1 and RRM2

14. thymidylate synthase, EC 2.1.1.45
   dUMP + 5,10-Methylenetetrahydrofolate → 7,8-Dihydrofolate + dTMP  (cytosol)
   Genes: TYMS

15. dTMP kinase, EC 2.7.4.12, 2.7.4.13, 2.7.4.9
   ATP + dTMP ⇌ ADP + dTDP  (cytosol)
   Genes: DTYMK

16. nucleoside-diphosphate kinase (ATP:dTDP), EC 2.7.4.6
   ATP + dTDP ⇌ ADP + dTTP  (cytosol)
   Genes: (NME1 and NME2) or (NME1 and NME2) or NME3 or NME6 or NME7 or NME7

17. UMP kinase, EC 2.7.4.14, 2.7.4.22, 2.7.4.4
   ATP + UMP ⇌ ADP + UDP  (cytosol)
   Genes: CMPK1

Genes: AK1, AK5, AK7, DTYMK, GUK1, NME1, NME2, NME3, NME7, NME6, RRM1, RRM2, TYMS, CMPK1